A KEGG organism pathway
Organism: Burkholderia sp. MS455 (Prokaryotes > Bacteria > Betaproteobacteria > Burkholderia)
Derived from the reference map by orthology, which does not show that the pathway is active here.
Only part of this genome's gene assignments is listed here.

Reaction sequence 1 (genes listed for only part of it)
1) 3-Phospho-D-glycerate => 3-Phosphonooxypyruvate. Reaction R01513.
2) 3-Phosphonooxypyruvate => O-Phospho-L-serine. O-Phospho-L-serine + 2-Oxoglutarate <=> 3-Phosphonooxypyruvate + L-Glutamate (R04173, EC 2.6.1.52). Catalysed by phosphoserine aminotransferase: serC (FPJ27_24725).
3) O-Phospho-L-serine => L-Serine. O-Phospho-L-serine + H2O <=> L-Serine + Orthophosphate (R00582, EC 3.1.3.3). Catalysed by phosphoserine phosphatase: serB (FPJ27_29100).

Further reactions
- Glycine => L-Serine. 5,10-Methylenetetrahydrofolate + Glycine + H2O <=> Tetrahydrofolate + L-Serine (R00945, EC 2.1.2.1). Catalysed by glycine hydroxymethyltransferase: FPJ27_23485.
- Acetate <=> Acetyl-CoA. ATP + Acetate + CoA <=> AMP + Diphosphate + Acetyl-CoA (R00235, EC 6.2.1.1). Catalysed by acetyl-CoA synthetase: FPJ27_16165.
- D-Fructose 1,6-bisphosphate => D-Fructose 6-phosphate. D-Fructose 1,6-bisphosphate + H2O <=> D-Fructose 6-phosphate + Orthophosphate (R00762, EC 3.1.3.11). Catalysed by fructose-1,6-bisphosphatase I: FPJ27_24535.
- L-Serine => 5,10-Methylenetetrahydromethanopterin. L-Serine + 5,6,7,8-Tetrahydromethanopterin <=> 5,10-Methylenetetrahydromethanopterin + Glycine + H2O (R09099, EC 2.1.2.1). Catalysed by glycine hydroxymethyltransferase: FPJ27_23485.
- 2-Phospho-D-glycerate <=> 3-Phospho-D-glycerate (R01518, EC 5.4.2.11). Catalysed by 2,3-bisphosphoglycerate-dependent phosphoglycerate mutase: gpmA (FPJ27_34880).
- Formaldehyde => Formate. Formaldehyde + NAD+ + H2O <=> Formate + NADH + H+ (R00604, EC 1.2.1.46). Catalysed by glutathione-independent formaldehyde dehydrogenase: fdhA (FPJ27_16790).
- S-Formylglutathione => Formate. S-Formylglutathione + H2O <=> Formate + Glutathione (R00527, EC 3.1.2.12). Catalysed by S-formylglutathione hydrolase: fghA (FPJ27_33545).

This pathway is Methane metabolism - Burkholderia sp. MS455.
KEGG pathway buv00680
Class: Metabolism > Energy metabolism

Methane is metabolized principally by methanotrophs and methanogens in the global carbon cycle. Methanotrophs consume methane as the only source of carbon, while methanogens produce methane as a metabolic byproduct. Methylotrophs, which are microorganisms that can obtain energy for growth by oxidizing one-carbon compounds, such as methanol and methane, are situated between methanotrophs and methanogens. Methanogens can obtain energy for growth by converting a limited number of substrates to methane under anaerobic conditions. Three types of methanogenic pathways are known: CO2 to methane, methanol to methane, and acetate to methane. Methanogens use 2-mercaptoethanesulfonate (CoM; coenzyme M) as the terminal methyl carrier in methanogenesis and have four enzymes for CoM biosynthesis. Coenzyme B-Coenzyme M heterodisulfide reductase (Hdr), requiring for the final reaction steps of methanogenic pathway, is divided into two types: cytoplasmic HdrABC in most methanogens and membrane-bound HdrED in Methanosarcina species. In methanotrophs and methyltrophs methane is oxidized to form formaldehyde, which is at the diverging point for further oxidation to CO2 for energy source and assimilation for biosynthesis. There are three pathways that convert formaldehyde to C2 or C3 compounds: serine pathway, ribulose monophosphate pathway, and xylulose monophosphate pathway. The first two pathways are found in prokaryotes and the third is found in yeast. As a special case of methylotrophs, various amines can be used as carbon sources in trimethylamine metabolism.
